One subsystem of filtered-Reactions.tbl (DriesClose/Validation-PaRMMoSaHN), a genome-scale metabolic model of an organism or community that the file does not name: 35 reactions and 8 genes.

1. Acetyl-CoA:carbon-dioxide ligase (ADP-forming), EC 6.4.1.2
   ATP + Acetyl-CoA + H2CO3 → H+ + ADP + Phosphate + Malonyl-CoA  (cytosol)
   Genes: (NOEMGP_03770 or NOEMGP_04045 or NOEMGP_11075) and NOEMGP_14460
   KEGG R00742; MetaNetX MNXR95219

2. Malonyl-CoA:[acyl-carrier-protein] S-malonyltransferase, EC 2.3.1.39
   Malonyl-CoA + ACP → CoA + Malonyl-acyl-carrierprotein-  (cytosol)
   Genes: NOEMGP_14430
   KEGG R01626; MetaNetX MNXR101421

3. Octanoyl-[acyl-carrier protein]:malonyl-[acyl-carrier-protein] C-acyltransferase (decarboxylating), EC 2.3.1.179, 2.3.1.41
   H+ + Octanoyl-ACP + Malonyl-acyl-carrierprotein- → CO2 + 3-oxodecanoyl-acp + ACP  (cytosol)
   Genes: NOEMGP_14415 or NOEMGP_14430 or NOEMGP_14440
   KEGG R04960; MetaNetX MNXR109251

4. (3R)-3-Hydroxydecanoyl-[acyl-carrier-protein]:NADP+ oxidoreductase, EC 2.3.1.86
   H+ + NADPH + 3-oxodecanoyl-acp → NADP + (R)-3-Hydroxydecanoyl-[acyl-carrier protein]  (cytosol)
   Genes: NOEMGP_14430
   KEGG R04534; MetaNetX MNXR94941

5. (3R)-3-Hydroxybutanoyl-[acyl-carrier-protein] hydro-lyase, EC 2.3.1.86
   (R)-3-Hydroxydecanoyl-[acyl-carrier protein] ⇌ H2O + (2E)-Decenoyl-[acp]  (cytosol)
   Genes: NOEMGP_14430
   KEGG R04535; MetaNetX MNXR94876

6. Decanoyl-[acyl-carrier protein]:malonyl-CoA C-acyltransferase(decarboxylating, oxoacyl- and enoyl-reducing), EC 1.3.1.9
   H+ + NADH + (2E)-Decenoyl-[acp] → NAD + Decanoyl-ACP  (cytosol)
   Genes: NOEMGP_14425 or NOEMGP_14430
   KEGG R04961; MetaNetX MNXR109252

7. Decanoyl-[acyl-carrier protein]:malonyl-[acyl-carrier-protein] C-acyltransferase (decarboxylating), EC 2.3.1.179, 2.3.1.41
   H+ + Decanoyl-ACP + Malonyl-acyl-carrierprotein- → CO2 + 3-oxododecanoyl-acp + ACP  (cytosol)
   Genes: NOEMGP_14415 or NOEMGP_14430 or NOEMGP_14440
   KEGG R04963; MetaNetX MNXR109254

8. (3R)-3-Hydroxydodecanoyl-[acyl-carrier-protein]:NADP+ oxidoreductase, EC 2.3.1.86
   NADP + D-3-Hydroxydodecanoyl-[acp] ⇌ H+ + NADPH + 3-oxododecanoyl-acp  (cytosol)
   Genes: NOEMGP_14430
   KEGG R04964; MetaNetX MNXR94942

9. acetyl-CoA:[acyl-carrier-protein] S-acetyltransferase, EC 2.3.1.180
   Acetyl-CoA + ACP ⇌ CoA + Acetyl-ACP  (cytosol)
   Genes: NOEMGP_14415 or NOEMGP_14430
   KEGG R01624; MetaNetX MNXR95376

10. Acyl-[acyl-carrier-protein]:malonyl-[acyl-carrier-protein] C-acyltransferase (decarboxylating), EC 2.3.1.179, 2.3.1.41
   H+ + Malonyl-acyl-carrierprotein- + Acetyl-ACP → CO2 + Acetoacetyl-ACP + ACP  (cytosol)
   Genes: NOEMGP_14415 or NOEMGP_14430 or NOEMGP_14440
   KEGG R04355; MetaNetX MNXR100912

11. (3R)-3-Hydroxybutanoyl-[acyl-carrier protein]:NADP+ oxidoreductase, EC 2.3.1.86
   NADP + (R)-3-Hydroxybutanoyl-[acyl-carrier protein] ⇌ H+ + NADPH + Acetoacetyl-ACP  (cytosol)
   Genes: NOEMGP_14430
   KEGG R04533; MetaNetX MNXR94951

12. Decanoyl-[acyl-carrier protein]:malonyl-CoA C-acyltransferase(decarboxylating, oxoacyl- and enoyl-reducing and thioester-hydrolysing), EC 2.3.1.86, 2.3.1.85
   H+ + NADPH + (2E)-Decenoyl-[acp] → NADP + Decanoyl-ACP  (cytosol)
   Genes: NOEMGP_14430
   KEGG R04962; MetaNetX MNXR109253

13. Tetradecanoyl-[acyl-carrier protein]:malonyl-[acyl-carrier-protein] C-acyltransferase (decarboxylating), EC 2.3.1.179, 2.3.1.41
   H+ + Myristoyl-ACP + Malonyl-acyl-carrierprotein- → CO2 + 3-oxohexadecanoyl-acp + ACP  (cytosol)
   Genes: NOEMGP_14415 or NOEMGP_14430 or NOEMGP_14440
   KEGG R04968; MetaNetX MNXR109257

14. (3R)-3-Hydroxypalmitoyl-[acyl-carrier-protein]:NADP+ oxidoreductase, EC 2.3.1.86
   NADP + R-3-hydroxypalmitoyl-acyl-carrierprotein- ⇌ H+ + NADPH + 3-oxohexadecanoyl-acp  (cytosol)
   Genes: NOEMGP_14430
   KEGG R04543; MetaNetX MNXR94946

15. dodecanoyl-[acyl-carrier-protein]:malonyl-[acyl-carrier-protein] C-acyltransferase (decarboxylating), EC 2.3.1.179, 2.3.1.41
   H+ + Dodecanoyl-ACP + Malonyl-acyl-carrierprotein- → CO2 + 3-oxotetradecanoyl-acp + ACP  (cytosol)
   Genes: NOEMGP_14415 or NOEMGP_14430 or NOEMGP_14440
   KEGG R04726; MetaNetX MNXR109082

16. (3R)-3-Hydroxytetradecanoyl-[acyl-carrier-protein]:NADP+ oxidoreductase, EC 2.3.1.86
   NADP + HMA ⇌ H+ + NADPH + 3-oxotetradecanoyl-acp  (cytosol)
   Genes: NOEMGP_14430
   KEGG R04566; MetaNetX MNXR94944

17. butyryl-[acyl-carrier protein]:malonyl-[acyl-carrier-protein] C-acyltransferase (decarboxylating), EC 2.3.1.179, 2.3.1.41
   H+ + Butyryl-ACP + Malonyl-acyl-carrierprotein- → CO2 + 3-Oxohexanoyl-[acp] + ACP  (cytosol)
   Genes: NOEMGP_14415 or NOEMGP_14430 or NOEMGP_14440
   KEGG R04952; MetaNetX MNXR109245

18. (3R)-3-Hydroxyhexanoyl-[acyl-carrier-protein]:NADP+ oxidoreductase, EC 2.3.1.86
   NADP + D-3-Hydroxyhexanoyl-[acp] ⇌ H+ + NADPH + 3-Oxohexanoyl-[acp]  (cytosol)
   Genes: NOEMGP_14430
   KEGG R04953; MetaNetX MNXR94952

19. hexanoyl-[acyl-carrier protein]:malonyl-[acyl-carrier-protein] C-acyltransferase (decarboxylating), EC 2.3.1.179, 2.3.1.41
   H+ + Hexanoyl-ACP + Malonyl-acyl-carrierprotein- → CO2 + 3-oxooctanoyl-acp + ACP  (cytosol)
   Genes: NOEMGP_14415 or NOEMGP_14430 or NOEMGP_14440
   KEGG R04957; MetaNetX MNXR109248

20. (3R)-3-Hydroxyoctanoyl-[acyl-carrier-protein]:NADP+ oxidoreductase, EC 2.3.1.86
   NADP + (R)-3-Hydroxyoctanoyl-[acyl-carrier protein] ⇌ H+ + NADPH + 3-oxooctanoyl-acp  (cytosol)
   Genes: NOEMGP_14430
   KEGG R04536; MetaNetX MNXR94953

21. Butyryl-[acyl-carrier protein]:malonyl-CoA C-acyltransferase(decarboxylating, oxoacyl- and enoyl-reducing), EC 1.3.1.9
   H+ + NADH + But-2-enoyl-[acyl-carrier protein] → NAD + Butyryl-ACP  (cytosol)
   Genes: NOEMGP_14425 or NOEMGP_14430
   KEGG R04429; MetaNetX MNXR108883

22. Dodecanoyl-[acyl-carrier protein]:malonyl-CoA C-acyltransferase(decarboxylating, oxoacyl- and enoyl-reducing), EC 1.3.1.9
   H+ + NADH + (2E)-Dodecenoyl-[acp] → NAD + Dodecanoyl-ACP  (cytosol)
   Genes: NOEMGP_14425 or NOEMGP_14430
   KEGG R04724; MetaNetX MNXR109080

23. (3R)-3-Hydroxybutanoyl-[acyl-carrier-protein] hydro-lyase, EC 2.3.1.86
   D-3-Hydroxyhexanoyl-[acp] ⇌ H2O + (2E)-Hexenoyl-[acp]  (cytosol)
   Genes: NOEMGP_14430
   KEGG R04954; MetaNetX MNXR94887

24. Hexanoyl-[acyl-carrier protein]:malonyl-CoA C-acyltransferase(decarboxylating, oxoacyl- and enoyl-reducing), EC 1.3.1.9
   H+ + NADH + (2E)-Hexenoyl-[acp] → NAD + Hexanoyl-ACP  (cytosol)
   Genes: NOEMGP_14425 or NOEMGP_14430
   KEGG R04955; MetaNetX MNXR109246

25. Hexanoyl-[acyl-carrier protein]:oxoacyl- and enoyl-reducing and thioester-hydrolysing), EC 2.3.1.86, 2.3.1.85
   H+ + NADPH + (2E)-Hexenoyl-[acp] → NADP + Hexanoyl-ACP  (cytosol)
   Genes: NOEMGP_14425 or NOEMGP_14430
   KEGG R04956; MetaNetX MNXR109247

26. (3R)-3-Hydroxypalmitoyl-[acyl-carrier-protein] hydro-lyase, EC 2.3.1.86
   R-3-hydroxypalmitoyl-acyl-carrierprotein- ⇌ H2O + (2E)-Hexadecenoyl-[acp]  (cytosol)
   Genes: NOEMGP_14430
   KEGG R04544; MetaNetX MNXR94881

27. Hexadecanoyl-[acyl-carrier protein]:malonyl-CoA C-acyltransferase(decarboxylating, oxoacyl- and enoyl-reducing), EC 1.3.1.9
   H+ + NADH + (2E)-Hexadecenoyl-[acp] → NAD + hexadecanoyl-acp  (cytosol)
   Genes: NOEMGP_14425 or NOEMGP_14430
   KEGG R04969; MetaNetX MNXR109258

28. Hexadecanoyl-[acyl-carrier protein:malonyl-CoA C-acyltransferase(decarboxylating, oxoacyl- and enoyl-reducing and thioester-hydrolysing), EC 2.3.1.86, 2.3.1.85
   H+ + NADPH + (2E)-Hexadecenoyl-[acp] → NADP + hexadecanoyl-acp  (cytosol)
   Genes: NOEMGP_14430
   KEGG R04970; MetaNetX MNXR109259

29. (3R)-3-Hydroxybutanoyl-[acyl-carrier-protein] hydro-lyase, EC 2.3.1.86
   (R)-3-Hydroxyoctanoyl-[acyl-carrier protein] → H2O + (2E)-Octenoyl-[acp]  (cytosol)
   Genes: NOEMGP_14430
   KEGG R04537; MetaNetX MNXR94888

30. Octanoyl-[acyl-carrier protein]:malonyl-CoA C-acyltransferase(decarboxylating, oxoacyl- and enoyl-reducing), EC 1.3.1.9
   H+ + NADH + (2E)-Octenoyl-[acp] → NAD + Octanoyl-ACP  (cytosol)
   Genes: NOEMGP_14425 or NOEMGP_14430
   KEGG R04958; MetaNetX MNXR109249

31. Octanoyl-[acyl-carrier protein]:malonyl-CoA C-acyltransferase(decarboxylating, oxoacyl- and enoyl-reducing and thioester-hydrolysing), EC 2.3.1.86, 2.3.1.85
   H+ + NADPH + (2E)-Octenoyl-[acp] → NADP + Octanoyl-ACP  (cytosol)
   Genes: NOEMGP_14425 or NOEMGP_14430
   KEGG R04959; MetaNetX MNXR109250

32. (3R)-3-Hydroxypalmitoyl-[acyl-carrier-protein] hydro-lyase, EC 2.3.1.86
   HMA ⇌ H2O + (2E)-Tetradecenoyl-[acp]  (cytosol)
   Genes: NOEMGP_14430
   KEGG R04568; MetaNetX MNXR94879

33. Tetradecanoyl-[acyl-carrier protein]:malonyl-CoA C-acyltransferase(decarboxylating, oxoacyl- and enoyl-reducing), EC 1.3.1.9
   H+ + NADH + (2E)-Tetradecenoyl-[acp] → NAD + Myristoyl-ACP  (cytosol)
   Genes: NOEMGP_14425 or NOEMGP_14430
   KEGG R04966; MetaNetX MNXR109255

34. Tetradecanoyl-[acyl-carrier protein]:malonyl-CoA C-acyltransferase(decarboxylating, oxoacyl- and enoyl-reducing and thioester-hydrolysing), EC 2.3.1.86, 2.3.1.85
   H+ + NADPH + (2E)-Tetradecenoyl-[acp] → NADP + Myristoyl-ACP  (cytosol)
   Genes: NOEMGP_14430
   KEGG R04967; MetaNetX MNXR109256

35. Dodecanoyl-[acyl-carrier protein]: malonyl-CoA C-acyltransferase(decarboxylating, oxoacyl- and enoyl-reducing and thioester-hydrolysing), EC 2.3.1.86, 2.3.1.85
   H+ + NADPH + (2E)-Dodecenoyl-[acp] → NADP + Dodecanoyl-ACP  (cytosol)
   Genes: NOEMGP_14425 or NOEMGP_14430
   KEGG R04725; MetaNetX MNXR109081

Genes: NOEMGP_03770, NOEMGP_04045, NOEMGP_11075, NOEMGP_14460, NOEMGP_14425, NOEMGP_14430, NOEMGP_14415, NOEMGP_14440

Subsystem: fatty acid biosynthesis initiation (type I)